One subsystem of 795 (SBRG/Pseudomonas_putida_GEMs), a genome-scale metabolic model of an organism or community that the file does not name: 5 reactions and 5 genes.
The model file names no subsystems; reactions are grouped by the subsystem or pathway that their identifiers have in BiGG, VMH, KEGG or MetaCyc, so a group may be only a fragment of its pathway.

1. 4 Hydroxyphenylpyruvateoxygen oxidoreductase, EC 1.13.11.27
   3-(4-Hydroxyphenyl)pyruvate + O2 => CO2 + Homogentisate  (cytosol)
   Genes: PP_3433

2. Homogentisateoxygen 1 2 oxidoreductase decyclizing, EC 1.13.11.5
   Homogentisate + O2 => 4 Maleylacetoacetate + H+  (cytosol)
   Genes: 12633_04635

3. maleylacetoacetate isomerase, EC 5.2.1.2
   4 Maleylacetoacetate => 4 Fumarylacetoacetate  (cytosol)
   Genes: PP_4619

4. fumarylacetoacetase, EC 3.7.1.2
   4 Fumarylacetoacetate + H2O => Acetoacetate + Fumarate + H+  (cytosol)
   Genes: PP_4620

5. 3 Hydroxy L tyrosine carboxy lyase, EC 4.1.1.28
   3,4-Dihydroxy-L-phenylalanine + H+ => CO2 + Dopamine  (cytosol)
   Genes: PP_2552

Genes: PP_3433, PP_2552, PP_4620, 12633_04635, PP_4619

Subsystem: Tyrosine metabolism